One subsystem of Astrocyte with PAP GSMM (SchroederLabWSU/ecMMU1868-TPS), a genome-scale metabolic model of Mus musculus: 488 reactions and 114 genes (part 2 of 4).

139. Deoxyguanylate kinase (dGMP:ATP), EC 2.7.4.12, 2.7.4.13, 2.7.4.8
   Adenosine Triphosphate + Dgmp + 0.0158851 prot_G3UYV3 -> Adenosine Diphosphate + Deoxyguanosine-5'-Diphosphate  (cytoplasm)
   Genes: Guk1

140. Nucleoside-diphosphate kinase (ATP:dGDP), EC 2.7.4.6
   Adenosine Triphosphate + Deoxyguanosine-5'-Diphosphate + 0.00250986 prot_Q9CWA5 -> Adenosine Diphosphate + Deoxyguanosine-5'-Triphosphate  (cytoplasm)
   Genes: Nme3

141. Nucleoside-diphosphate kinase (ATP:dGDP) (reversible), EC 2.7.4.6
   Adenosine Diphosphate + Deoxyguanosine-5'-Triphosphate + 0.00250986 prot_Q9CWA5 -> Adenosine Triphosphate + Deoxyguanosine-5'-Diphosphate  (cytoplasm)
   Genes: Nme3

142. Nucleoside-diphosphate kinase (ATP:dGDP), EC 2.7.4.6
   Adenosine Triphosphate + Deoxyguanosine-5'-Diphosphate + 0.00217906 prot_B0LAA8 + 0.00187743 prot_Q5NC80 -> Adenosine Diphosphate + Deoxyguanosine-5'-Triphosphate  (cytoplasm)
   Genes: Nme2 and Nme1

143. Nucleoside-diphosphate kinase (ATP:dGDP) (reversible), EC 2.7.4.6
   Adenosine Diphosphate + Deoxyguanosine-5'-Triphosphate + 0.00217906 prot_B0LAA8 + 0.00187743 prot_Q5NC80 -> Adenosine Triphosphate + Deoxyguanosine-5'-Diphosphate  (cytoplasm)
   Genes: Nme2 and Nme1

144. Nucleoside-diphosphate kinase (ATP:dGDP), EC 2.7.4.6
   Adenosine Triphosphate + Deoxyguanosine-5'-Diphosphate + 0.00181082 prot_A0A0G2JDJ4 -> Adenosine Diphosphate + Deoxyguanosine-5'-Triphosphate  (cytoplasm)
   Genes: Nme6

145. Nucleoside-diphosphate kinase (ATP:dGDP) (reversible), EC 2.7.4.6
   Adenosine Diphosphate + Deoxyguanosine-5'-Triphosphate + 0.00181082 prot_A0A0G2JDJ4 -> Adenosine Triphosphate + Deoxyguanosine-5'-Diphosphate  (cytoplasm)
   Genes: Nme6

146. Nucleoside-diphosphate kinase (ATP:dGDP), EC 2.7.4.6
   Adenosine Triphosphate + Deoxyguanosine-5'-Diphosphate + 0.00568159 prot_Q05BM9 -> Adenosine Diphosphate + Deoxyguanosine-5'-Triphosphate  (cytoplasm)
   Genes: Nme7

147. Nucleoside-diphosphate kinase (ATP:dGDP) (reversible), EC 2.7.4.6
   Adenosine Diphosphate + Deoxyguanosine-5'-Triphosphate + 0.00568159 prot_Q05BM9 -> Adenosine Triphosphate + Deoxyguanosine-5'-Diphosphate  (cytoplasm)
   Genes: Nme7

148. UMP kinase (dGTP) (reversible)
   Deoxyguanosine-5'-Diphosphate + 0.0393604 prot_D6RIL5 + Uridine Diphosphate -> Deoxyguanosine-5'-Triphosphate + Uridine-5'-Monophosphate  (cytoplasm)
   Genes: Cmpk1

149. UMP kinase (dGTP)
   Deoxyguanosine-5'-Triphosphate + 0.0442202 prot_D6RIL5 + Uridine-5'-Monophosphate -> Deoxyguanosine-5'-Diphosphate + Uridine Diphosphate  (cytoplasm)
   Genes: Cmpk1

150. Nucleoside-diphosphate kinase (ATP:UDP), EC 2.7.4.6
   Adenosine Triphosphate + 0.00217906 prot_B0LAA8 + 0.00187743 prot_Q5NC80 + Uridine Diphosphate -> Adenosine Diphosphate + Uridine-5'-TrIphosphate  (cytoplasm)
   Genes: Nme2 and Nme1

151. CTP synthase  NH3, EC 6.3.4.2
   Adenosine Triphosphate + Ammonium + 0.340853 prot_A2AEQ5 + Uridine-5'-TrIphosphate -> Adenosine Diphosphate + Cytidine-5'-Triphosphate + 2 Proton + Orthophosphate  (cytoplasm)
   Genes: Ctps2

152. Nucleoside-diphosphate kinase (ATP:UDP) (reversible), EC 2.7.4.6
   Adenosine Diphosphate + 0.00250986 prot_Q9CWA5 + Uridine-5'-TrIphosphate -> Adenosine Triphosphate + Uridine Diphosphate  (cytoplasm)
   Genes: Nme3

153. Nucleoside-diphosphate kinase (ATP:UDP), EC 2.7.4.6
   Adenosine Triphosphate + 36.9428 prot_A0A0G2JDJ4 + Uridine Diphosphate -> Adenosine Diphosphate + Uridine-5'-TrIphosphate  (cytoplasm)
   Genes: Nme6

154. Nucleoside-diphosphate kinase (ATP:UDP) (reversible), EC 2.7.4.6
   Adenosine Diphosphate + 0.00217906 prot_B0LAA8 + 0.00187743 prot_Q5NC80 + Uridine-5'-TrIphosphate -> Adenosine Triphosphate + Uridine Diphosphate  (cytoplasm)
   Genes: Nme2 and Nme1

155. Nucleoside-diphosphate kinase (ATP:UDP), EC 2.7.4.6
   Adenosine Triphosphate + 5.21075 prot_Q05BM9 + Uridine Diphosphate -> Adenosine Diphosphate + Uridine-5'-TrIphosphate  (cytoplasm)
   Genes: Nme7

156. Nucleoside-diphosphate kinase (ATP:UDP) (reversible), EC 2.7.4.6
   Adenosine Diphosphate + 47.6712 prot_A0A0G2JDJ4 + Uridine-5'-TrIphosphate -> Adenosine Triphosphate + Uridine Diphosphate  (cytoplasm)
   Genes: Nme6

157. Ribonucleoside-diphosphate reductase (UDP), EC 1.17.4.1
   24.931 prot_D3Z0D8 + 86.408 prot_P07742 + Reduced Thioredoxin + Uridine Diphosphate -> Deoxyuridine-5'-Diphosphate + Water + Oxidized Thioredoxin  (cytoplasm)
   Genes: Rrm1 and Rrm2

158. DUTP:cytidine 5'-phosphotransferase (reversible), EC 2.7.1.48
   Cytidine 5'-Monophosphate + Deoxyuridine-5'-Diphosphate + Proton + 0.00260674 prot_Q3V218 -> Cytidine + Deoxyuridine-5'-Triphosphate  (cytoplasm)
   Genes: Uck1

159. ATP:cytidine 5'-phosphotransferase, EC 2.7.1.213, 2.7.1.48
   Adenosine Triphosphate + Cytidine + 0.0263278 prot_Q99KT8 -> Adenosine Diphosphate + Cytidine 5'-Monophosphate + Proton  (cytoplasm)
   Genes: Uck2

160. DUTP:cytidine 5'-phosphotransferase (reversible), EC 2.7.1.48
   Cytidine 5'-Monophosphate + Deoxyuridine-5'-Diphosphate + Proton + 0.0252512 prot_Q99KT8 -> Cytidine + Deoxyuridine-5'-Triphosphate  (cytoplasm)
   Genes: Uck2

161. ATP:cytidine 5'-phosphotransferase, EC 2.7.1.213, 2.7.1.48
   Adenosine Triphosphate + Cytidine + 0.614757 prot_Q3V218 -> Adenosine Diphosphate + Cytidine 5'-Monophosphate + Proton  (cytoplasm)
   Genes: Uck1

162. DUTP:cytidine 5'-phosphotransferase, EC 2.7.1.48
   Cytidine + Deoxyuridine-5'-Triphosphate + 0.614757 prot_Q3V218 -> Cytidine 5'-Monophosphate + Deoxyuridine-5'-Diphosphate + Proton  (cytoplasm)
   Genes: Uck1

163. DUTP:uridine 5'-phosphotransferase (reversible), EC 2.7.1.48
   Deoxyuridine-5'-Diphosphate + Proton + 0.00260674 prot_Q3V218 + Uridine-5'-Monophosphate -> Deoxyuridine-5'-Triphosphate + Uridine  (cytoplasm)
   Genes: Uck1

164. DUTP:cytidine 5'-phosphotransferase, EC 2.7.1.48
   Cytidine + Deoxyuridine-5'-Triphosphate + 0.0263278 prot_Q99KT8 -> Cytidine 5'-Monophosphate + Deoxyuridine-5'-Diphosphate + Proton  (cytoplasm)
   Genes: Uck2

165. DUTP:uridine 5'-phosphotransferase (reversible), EC 2.7.1.48
   Deoxyuridine-5'-Diphosphate + Proton + 0.0506662 prot_Q99KT8 + Uridine-5'-Monophosphate -> Deoxyuridine-5'-Triphosphate + Uridine  (cytoplasm)
   Genes: Uck2

166. DUTP:uridine 5'-phosphotransferase, EC 2.7.1.48
   Deoxyuridine-5'-Triphosphate + 0.00260674 prot_Q3V218 + Uridine -> Deoxyuridine-5'-Diphosphate + Proton + Uridine-5'-Monophosphate  (cytoplasm)
   Genes: Uck1

167. DUTP:uridine 5'-phosphotransferase (reversible), EC 2.7.1.48
   Deoxyuridine-5'-Diphosphate + Proton + 0.013835 prot_D6RJ84 + Uridine-5'-Monophosphate -> Deoxyuridine-5'-Triphosphate + Uridine  (cytoplasm)
   Genes: Uckl1

168. DUTP:uridine 5'-phosphotransferase, EC 2.7.1.48
   Deoxyuridine-5'-Triphosphate + 0.0600854 prot_Q99KT8 + Uridine -> Deoxyuridine-5'-Diphosphate + Proton + Uridine-5'-Monophosphate  (cytoplasm)
   Genes: Uck2

169. Nucleoside-diphosphatase (dUDP), EC 3.6.1.23
   Deoxyuridine-5'-Diphosphate + Water + 6213.19 prot_Q6GRA7 -> Deoxyuridine-5'-Monophosphate + Proton + Orthophosphate  (cytoplasm)
   Genes: Dtymk

170. Thymidylate synthase, EC 2.1.1.45
   Deoxyuridine-5'-Monophosphate + 5,10-Methylenetetrahydrofolate + 0.113218 prot_A0A0G2JF03 -> 7,8-Dihydrofolate + Deoxythymidine-5'-Phosphate  (cytoplasm)
   Genes: Tyms

171. DTMP kinase, EC 2.7.4.12, 2.7.4.13, 2.7.4.9
   Adenosine Triphosphate + Deoxythymidine-5'-Phosphate + 0.268763 prot_Q6GRA7 -> Adenosine Diphosphate + Deoxythymidine-5'-Diphosphate  (cytoplasm)
   Genes: Dtymk

172. Nucleoside-diphosphate kinase (ATP:dTDP), EC 2.7.4.6
   Adenosine Triphosphate + Deoxythymidine-5'-Diphosphate + 0.00250986 prot_Q9CWA5 -> Adenosine Diphosphate + Deoxythymidine-5'-Triphosphate  (cytoplasm)
   Genes: Nme3

173. Nucleoside-diphosphate kinase (ATP:dTDP) (reversible), EC 2.7.4.6
   Adenosine Diphosphate + Deoxythymidine-5'-Triphosphate + 0.00250986 prot_Q9CWA5 -> Adenosine Triphosphate + Deoxythymidine-5'-Diphosphate  (cytoplasm)
   Genes: Nme3

174. Nucleoside-diphosphate kinase (ATP:dTDP), EC 2.7.4.6
   Adenosine Triphosphate + Deoxythymidine-5'-Diphosphate + 0.00217906 prot_B0LAA8 + 0.00187743 prot_Q5NC80 -> Adenosine Diphosphate + Deoxythymidine-5'-Triphosphate  (cytoplasm)
   Genes: Nme2 and Nme1

175. Nucleoside-diphosphate kinase (ATP:dTDP) (reversible), EC 2.7.4.6
   Adenosine Diphosphate + Deoxythymidine-5'-Triphosphate + 0.00217906 prot_B0LAA8 + 0.00187743 prot_Q5NC80 -> Adenosine Triphosphate + Deoxythymidine-5'-Diphosphate  (cytoplasm)
   Genes: Nme2 and Nme1

176. Nucleoside-diphosphate kinase (ATP:dTDP), EC 2.7.4.6
   Adenosine Triphosphate + Deoxythymidine-5'-Diphosphate + 0.00181082 prot_A0A0G2JDJ4 -> Adenosine Diphosphate + Deoxythymidine-5'-Triphosphate  (cytoplasm)
   Genes: Nme6

177. Nucleoside-diphosphate kinase (ATP:dTDP) (reversible), EC 2.7.4.6
   Adenosine Diphosphate + Deoxythymidine-5'-Triphosphate + 36.5494 prot_A0A0G2JDJ4 -> Adenosine Triphosphate + Deoxythymidine-5'-Diphosphate  (cytoplasm)
   Genes: Nme6

178. Nucleoside-diphosphate kinase (ATP:dTDP), EC 2.7.4.6
   Adenosine Triphosphate + Deoxythymidine-5'-Diphosphate + 0.00568159 prot_Q05BM9 -> Adenosine Diphosphate + Deoxythymidine-5'-Triphosphate  (cytoplasm)
   Genes: Nme7

179. Nucleoside-diphosphate kinase (ATP:dTDP) (reversible), EC 2.7.4.6
   Adenosine Diphosphate + Deoxythymidine-5'-Triphosphate + 7.28095 prot_Q05BM9 -> Adenosine Triphosphate + Deoxythymidine-5'-Diphosphate  (cytoplasm)
   Genes: Nme7

180. Uridylate kinase (dUMP), EC 2.7.4.13, 2.7.4.4, 2.7.4.9
   Adenosine Triphosphate + Deoxyuridine-5'-Monophosphate + 0.915963 prot_standard -> Adenosine Diphosphate + Deoxyuridine-5'-Diphosphate  (cytoplasm)

181. Nucleoside-diphosphate kinase (ATP:dUDP), EC 2.7.4.6
   Adenosine Triphosphate + Deoxyuridine-5'-Diphosphate + 0.00250986 prot_Q9CWA5 -> Adenosine Diphosphate + Deoxyuridine-5'-Triphosphate  (cytoplasm)
   Genes: Nme3

182. DUTP:uridine 5'-phosphotransferase, EC 2.7.1.48
   Deoxyuridine-5'-Triphosphate + 0.013835 prot_D6RJ84 + Uridine -> Deoxyuridine-5'-Diphosphate + Proton + Uridine-5'-Monophosphate  (cytoplasm)
   Genes: Uckl1

183. Nucleoside-diphosphate kinase (ATP:dUDP), EC 2.7.4.6
   Adenosine Triphosphate + Deoxyuridine-5'-Diphosphate + 0.00217906 prot_B0LAA8 + 0.00187743 prot_Q5NC80 -> Adenosine Diphosphate + Deoxyuridine-5'-Triphosphate  (cytoplasm)
   Genes: Nme2 and Nme1

184. Nucleoside-diphosphate kinase (ATP:dUDP) (reversible), EC 2.7.4.6
   Adenosine Diphosphate + Deoxyuridine-5'-Triphosphate + 0.00250986 prot_Q9CWA5 -> Adenosine Triphosphate + Deoxyuridine-5'-Diphosphate  (cytoplasm)
   Genes: Nme3

185. Nucleoside-diphosphate kinase (ATP:dUDP), EC 2.7.4.6
   Adenosine Triphosphate + Deoxyuridine-5'-Diphosphate + 42.1379 prot_A0A0G2JDJ4 -> Adenosine Diphosphate + Deoxyuridine-5'-Triphosphate  (cytoplasm)
   Genes: Nme6

186. Nucleoside-diphosphate kinase (ATP:dUDP) (reversible), EC 2.7.4.6
   Adenosine Diphosphate + Deoxyuridine-5'-Triphosphate + 0.00217906 prot_B0LAA8 + 0.00187743 prot_Q5NC80 -> Adenosine Triphosphate + Deoxyuridine-5'-Diphosphate  (cytoplasm)
   Genes: Nme2 and Nme1

187. Nucleoside-diphosphate kinase (ATP:dUDP), EC 2.7.4.6
   Adenosine Triphosphate + Deoxyuridine-5'-Diphosphate + 6.17532 prot_Q05BM9 -> Adenosine Diphosphate + Deoxyuridine-5'-Triphosphate  (cytoplasm)
   Genes: Nme7

188. Nucleoside-diphosphate kinase (ATP:dUDP) (reversible), EC 2.7.4.6
   Adenosine Diphosphate + Deoxyuridine-5'-Triphosphate + 53.8596 prot_A0A0G2JDJ4 -> Adenosine Triphosphate + Deoxyuridine-5'-Diphosphate  (cytoplasm)
   Genes: Nme6

189. Uridylate kinase (dUMP) (reversible), EC 2.7.4.13, 2.7.4.4, 2.7.4.9
   Adenosine Diphosphate + Deoxyuridine-5'-Diphosphate + 0.915963 prot_standard -> Adenosine Triphosphate + Deoxyuridine-5'-Monophosphate  (cytoplasm)

190. Nucleoside-diphosphate kinase (ATP:dUDP) (reversible), EC 2.7.4.6
   Adenosine Diphosphate + Deoxyuridine-5'-Triphosphate + 7.96003 prot_Q05BM9 -> Adenosine Triphosphate + Deoxyuridine-5'-Diphosphate  (cytoplasm)
   Genes: Nme7

191. UMP kinase, EC 2.7.4.14, 2.7.4.22, 2.7.4.4
   Adenosine Triphosphate + 0.0442202 prot_D6RIL5 + Uridine-5'-Monophosphate -> Adenosine Diphosphate + Uridine Diphosphate  (cytoplasm)
   Genes: Cmpk1

192. Ribonucleoside-diphosphate reductase (UDP), EC 1.17.4.1
   39.0843 prot_Q6PEE3 + Reduced Thioredoxin + Uridine Diphosphate -> Deoxyuridine-5'-Diphosphate + Water + Oxidized Thioredoxin  (cytoplasm)
   Genes: Rrm2b

193. UMP kinase (CTP) (reversible)
   Cytidine-5'-DIphosphate + 0.0250332 prot_D6RIL5 + Uridine Diphosphate -> Cytidine-5'-Triphosphate + Uridine-5'-Monophosphate  (cytoplasm)
   Genes: Cmpk1

194. UMP kinase (UTP)
   0.0442202 prot_D6RIL5 + Uridine-5'-Monophosphate + Uridine-5'-TrIphosphate -> 2 Uridine Diphosphate  (cytoplasm)
   Genes: Cmpk1

195. UMP kinase (UTP) (reversible)
   0.0393604 prot_D6RIL5 + 2 Uridine Diphosphate -> Uridine-5'-Monophosphate + Uridine-5'-TrIphosphate  (cytoplasm)
   Genes: Cmpk1

196. UMP kinase (GTP)
   Guanosine-5'-Triphosphate + 0.0442202 prot_D6RIL5 + Uridine-5'-Monophosphate -> Guanosine-5'-Diphosphate + Uridine Diphosphate  (cytoplasm)
   Genes: Cmpk1

197. Guanylate kinase (GMP:ATP) (reversible), EC 2.7.4.8
   Adenosine Diphosphate + Guanosine-5'-Diphosphate + 0.00441102 prot_G3UYV3 -> Adenosine Triphosphate + Guanosine-5'-Monophosphate  (cytoplasm)
   Genes: Guk1

198. Guanylate kinase (GMP:ATP), EC 2.7.4.8
   Adenosine Triphosphate + Guanosine-5'-Monophosphate + 0.00521026 prot_G3UYV3 -> Adenosine Diphosphate + Guanosine-5'-Diphosphate  (cytoplasm)
   Genes: Guk1

199. Nucleoside-diphosphate kinase (ATP:GDP), EC 2.7.4.6
   Adenosine Triphosphate + Guanosine-5'-Diphosphate + 0.00250986 prot_Q9CWA5 -> Adenosine Diphosphate + Guanosine-5'-Triphosphate  (cytoplasm)
   Genes: Nme3

200. Guanylate cyclase, EC 4.6.1.1, 4.6.1.2
   Guanosine-5'-Triphosphate + 0.195955 prot_F8VQK3 + 0.169057 prot_O54865 -> 3,5-Cyclic Guanosine Monophosphate + Diphosphate  (cytoplasm)
   Genes: Gucy1a2 and Gucy1b1

201. 3',5'-cyclic-nucleotide phosphodiesterase, EC 3.1.4.17, 3.1.4.35
   3,5-Cyclic Guanosine Monophosphate + Water + 0.0367946 prot_B2RR84 -> Guanosine-5'-Monophosphate + Proton  (cytoplasm)
   Genes: Pde3a

202. GMP reductase, EC 1.7.1.7
   Guanosine-5'-Monophosphate + 2 Proton + Nicotinamide Adenine Dinucleotide Phosphate - Reduced + 37.1845 prot_Q9DCZ1 -> Inosine-5'-Monophosphate + Nicotinamide Adenine Dinucleotide Phosphate + Ammonium  (cytoplasm)
   Genes: Gmpr

203. GMP reductase (reversible), EC 1.7.1.7
   Inosine-5'-Monophosphate + Nicotinamide Adenine Dinucleotide Phosphate + Ammonium + 37.1845 prot_Q9DCZ1 -> Guanosine-5'-Monophosphate + 2 Proton + Nicotinamide Adenine Dinucleotide Phosphate - Reduced  (cytoplasm)
   Genes: Gmpr

204. GMP reductase, EC 1.7.1.7
   Guanosine-5'-Monophosphate + 2 Proton + Nicotinamide Adenine Dinucleotide Phosphate - Reduced + 23.9216 prot_A0A2I3BQX8 -> Inosine-5'-Monophosphate + Nicotinamide Adenine Dinucleotide Phosphate + Ammonium  (cytoplasm)
   Genes: Gmpr2

205. GMP reductase (reversible), EC 1.7.1.7
   Inosine-5'-Monophosphate + Nicotinamide Adenine Dinucleotide Phosphate + Ammonium + 23.9216 prot_A0A2I3BQX8 -> Guanosine-5'-Monophosphate + 2 Proton + Nicotinamide Adenine Dinucleotide Phosphate - Reduced  (cytoplasm)
   Genes: Gmpr2

206. 5'-nucleotidase (GMP), EC 3.1.3.5
   Guanosine-5'-Monophosphate + Water + 0.758453 prot_A0A494BAN2 -> Guanosine + Orthophosphate  (cytoplasm)
   Genes: Nt5c2

207. Guanosine aminohydrolase EC:3.5.4.15
   Guanosine + Water + Proton + 0.915963 prot_standard -> Ammonium + Xanthosine  (cytoplasm)

208. Purine-nucleoside phosphorylase (Xanthosine), EC 2.4.2.-, 2.4.2.1
   Orthophosphate + 2.35333 prot_Q9D8C9 + Xanthosine -> Alpha-D-Ribose 1-Phosphate + Xanthine  (cytoplasm)
   Genes: Pnp2

209. Purine-nucleoside phosphorylase (Adenosine) (reversible), EC 2.4.2.1
   Adenine + 0.0784444 prot_Q9D8C9 + Alpha-D-Ribose 1-Phosphate -> Adenosine + Orthophosphate  (cytoplasm)
   Genes: Pnp2

210. Adenosine kinase, EC 2.7.1.20, 2.7.1.74
   Adenosine + Adenosine Triphosphate + 247.642 prot_A0A286YD38 -> Adenosine Diphosphate + Adenosine Monophosphate + Proton  (cytoplasm)
   Genes: Adk

211. Purine-nucleoside phosphorylase (Adenosine), EC 2.4.2.1
   Adenosine + Orthophosphate + 0.0027285 prot_Q9D8C9 -> Adenine + Alpha-D-Ribose 1-Phosphate  (cytoplasm)
   Genes: Pnp2

212. Purine-nucleoside phosphorylase (Adenosine) (reversible), EC 2.4.2.1
   Adenine + 0.0747153 prot_P23492 + Alpha-D-Ribose 1-Phosphate -> Adenosine + Orthophosphate  (cytoplasm)
   Genes: Pnp

213. Purine-nucleoside phosphorylase (Adenosine), EC 2.4.2.1
   Adenosine + Orthophosphate + 0.00259879 prot_P23492 -> Adenine + Alpha-D-Ribose 1-Phosphate  (cytoplasm)
   Genes: Pnp

214. Purine-nucleoside phosphorylase (Xanthosine) (reversible), EC 2.4.2.-, 2.4.2.1
   0.0784444 prot_Q9D8C9 + Alpha-D-Ribose 1-Phosphate + Xanthine -> Orthophosphate + Xanthosine  (cytoplasm)
   Genes: Pnp2

215. Purine-nucleoside phosphorylase (Xanthosine), EC 2.4.2.-, 2.4.2.1
   Orthophosphate + 2.24146 prot_P23492 + Xanthosine -> Alpha-D-Ribose 1-Phosphate + Xanthine  (cytoplasm)
   Genes: Pnp

216. Purine-nucleoside phosphorylase (Xanthosine) (reversible), EC 2.4.2.-, 2.4.2.1
   0.0747153 prot_P23492 + Alpha-D-Ribose 1-Phosphate + Xanthine -> Orthophosphate + Xanthosine  (cytoplasm)
   Genes: Pnp

217. Guanosine aminohydrolase EC:3.5.4.15 (reversible)
   Ammonium + 0.915963 prot_standard + Xanthosine -> Guanosine + Water + Proton  (cytoplasm)

218. Hypoxanthine dehydrogenase (reversible), EC 1.17.1.4
   Proton + Nicotinamide Adenine Dinucleotide - Reduced + 9.82616 prot_Q3TP30 + Xanthine -> Water + Hypoxanthine + Nicotinamide Adenine Dinucleotide  (cytoplasm)
   Genes: Xdh

219. Hypoxanthine dehydrogenase, EC 1.17.1.4
   Water + Hypoxanthine + Nicotinamide Adenine Dinucleotide + 3.07571 prot_Q3TP30 -> Proton + Nicotinamide Adenine Dinucleotide - Reduced + Xanthine  (cytoplasm)
   Genes: Xdh

220. Xanthine oxidase (hypoxanthine), EC 1.17.3.2
   Water + Hypoxanthine + Oxygen + 3.07571 prot_Q3TP30 -> Hydrogen Peroxide + Xanthine  (cytoplasm)
   Genes: Xdh

221. 5'-nucleotidase (GMP), EC 3.1.3.5
   Guanosine-5'-Monophosphate + Water + 9.4162 prot_A3KFX0 -> Guanosine + Orthophosphate  (cytoplasm)
   Genes: Nt5c1a

222. 5'-nucleotidase (GMP), EC 3.1.3.5
   Guanosine-5'-Monophosphate + Water + 0.0341576 prot_A0A0N4SVS9 -> Guanosine + Orthophosphate  (cytoplasm)
   Genes: Nt5c3

223. 5'-nucleotidase (GMP), EC 3.1.3.5
   Guanosine-5'-Monophosphate + Water + 14.7833 prot_Q61503 -> Guanosine + Orthophosphate  (cytoplasm)
   Genes: Nt5e

224. 5'-nucleotidase (GMP), EC 3.1.3.5
   Guanosine-5'-Monophosphate + Water + 15.0861 prot_A0A1W2P6J4 -> Guanosine + Orthophosphate  (cytoplasm)
   Genes: Nt5c1b

225. IMP dehydrogenase, EC 1.1.1.205
   Water + Inosine-5'-Monophosphate + Nicotinamide Adenine Dinucleotide + 31.3622 prot_E0CXK0 -> Proton + Nicotinamide Adenine Dinucleotide - Reduced + Xanthylic Acid  (cytoplasm)
   Genes: Impdh1

226. GMP synthase, EC 6.3.5.2
   Adenosine Triphosphate + L-Glutamine + Water + 6.98752 prot_B2RRH9 + Xanthylic Acid -> Adenosine Monophosphate + L-Glutamate + Guanosine-5'-Monophosphate + 2 Proton + Diphosphate  (cytoplasm)
   Genes: Gmps

227. 5'-nucleotidase (XMP), EC 3.1.3.5
   Water + 0.466846 prot_A0A494BAN2 + Xanthylic Acid -> Orthophosphate + Xanthosine  (cytoplasm)
   Genes: Nt5c2

228. 5'-nucleotidase (XMP), EC 3.1.3.5
   Water + 22.9338 prot_Q9JM14 + Xanthylic Acid -> Orthophosphate + Xanthosine  (cytoplasm)
   Genes: Nt5c

229. 5'-nucleotidase (XMP), EC 3.1.3.5
   Water + 2.52638 prot_A0A1W2P6J4 + Xanthylic Acid -> Orthophosphate + Xanthosine  (cytoplasm)
   Genes: Nt5c1b

230. 5'-nucleotidase (XMP), EC 3.1.3.5
   Water + 9.4162 prot_A3KFX0 + Xanthylic Acid -> Orthophosphate + Xanthosine  (cytoplasm)
   Genes: Nt5c1a

231. 5'-nucleotidase (XMP), EC 3.1.3.5
   Water + 0.0336443 prot_A0A0N4SVS9 + Xanthylic Acid -> Orthophosphate + Xanthosine  (cytoplasm)
   Genes: Nt5c3

232. 5'-nucleotidase (XMP), EC 3.1.3.5
   Water + 14.7833 prot_Q61503 + Xanthylic Acid -> Orthophosphate + Xanthosine  (cytoplasm)
   Genes: Nt5e

233. IMP dehydrogenase, EC 1.1.1.205
   Water + Inosine-5'-Monophosphate + Nicotinamide Adenine Dinucleotide + 34.3132 prot_A0A0A6YXS4 -> Proton + Nicotinamide Adenine Dinucleotide - Reduced + Xanthylic Acid  (cytoplasm)
   Genes: Impdh2

234. 3',5'-cyclic-nucleotide phosphodiesterase, EC 3.1.4.17, 3.1.4.35
   3,5-Cyclic Guanosine Monophosphate + Water + 0.0334374 prot_Q64338 -> Guanosine-5'-Monophosphate + Proton  (cytoplasm)
   Genes: Pde1c

235. 3',5'-cyclic-nucleotide phosphodiesterase, EC 3.1.4.17, 3.1.4.35
   3,5-Cyclic Guanosine Monophosphate + Water + 0.0314291 prot_A0A1B0GRJ9 -> Guanosine-5'-Monophosphate + Proton  (cytoplasm)
   Genes: Pde2a

236. 3',5'-cyclic-nucleotide phosphodiesterase, EC 3.1.4.17, 3.1.4.35
   3,5-Cyclic Guanosine Monophosphate + Water + 0.0254981 prot_Q01065 -> Guanosine-5'-Monophosphate + Proton  (cytoplasm)
   Genes: Pde1b

237. 3',5'-cyclic-nucleotide phosphodiesterase, EC 3.1.4.17, 3.1.4.35
   3,5-Cyclic Guanosine Monophosphate + Water + 0.223469 prot_B3RFM9 + 0.912317 prot_M0QWG6 + 0.437843 prot_Q6P6H9 + 1.04644 prot_Q8C9G0 + 6.28211 prot_Q91ZQ1 -> Guanosine-5'-Monophosphate + Proton  (cytoplasm)
   Genes: Pde6a and Pde6c and Pde6b and Pde6d and Pde6g

238. 3',5'-cyclic-nucleotide phosphodiesterase, EC 3.1.4.17, 3.1.4.35
   3,5-Cyclic Guanosine Monophosphate + Water + 6.28211 prot_Q91ZQ1 -> Guanosine-5'-Monophosphate + Proton  (cytoplasm)
   Genes: Pde6c

239. 3',5'-cyclic-nucleotide phosphodiesterase, EC 3.1.4.17, 3.1.4.35
   3,5-Cyclic Guanosine Monophosphate + Water + 2.80589 prot_A0A494B9U5 -> Guanosine-5'-Monophosphate + Proton  (cytoplasm)
   Genes: Pde9a

240. 3',5'-cyclic-nucleotide phosphodiesterase, EC 3.1.4.17, 3.1.4.35
   3,5-Cyclic Guanosine Monophosphate + Water + 6.64956 prot_P0C1Q2 -> Guanosine-5'-Monophosphate + Proton  (cytoplasm)
   Genes: Pde11a

241. 3',5'-cyclic-nucleotide phosphodiesterase, EC 3.1.4.17, 3.1.4.35
   3,5-Cyclic Guanosine Monophosphate + Water + 0.0259649 prot_Q61481 -> Guanosine-5'-Monophosphate + Proton  (cytoplasm)
   Genes: Pde1a

242. 3',5'-cyclic-nucleotide phosphodiesterase, EC 3.1.4.17, 3.1.4.35
   3,5-Cyclic Guanosine Monophosphate + Water + 2.02661 prot_Q8BJ62 -> Guanosine-5'-Monophosphate + Proton  (cytoplasm)
   Genes: Pde5a

243. 3',5'-cyclic-nucleotide phosphodiesterase, EC 3.1.4.17, 3.1.4.35
   3,5-Cyclic Guanosine Monophosphate + Water + 0.00193553 prot_B2LYU5 -> Guanosine-5'-Monophosphate + Proton  (cytoplasm)
   Genes: Pde10a

244. 3',5'-cyclic-nucleotide phosphodiesterase, EC 3.1.4.17, 3.1.4.35
   3,5-Cyclic Guanosine Monophosphate + Water + 0.40929 prot_A0A0N4SVI4 + 0.437843 prot_Q6P6H9 + 1.04644 prot_Q8C9G0 -> Guanosine-5'-Monophosphate + Proton  (cytoplasm)
   Genes: Pde6a and Pde6b and Pde6h

245. 3',5'-cyclic-nucleotide phosphodiesterase, EC 3.1.4.17, 3.1.4.35
   3,5-Cyclic Guanosine Monophosphate + Water + 0.0142572 prot_Q3UQ25 -> Guanosine-5'-Monophosphate + Proton  (cytoplasm)
   Genes: Pde3b

246. Guanylate cyclase, EC 4.6.1.1, 4.6.1.2
   Guanosine-5'-Triphosphate + 0.277232 prot_B1AWI7 -> 3,5-Cyclic Guanosine Monophosphate + Diphosphate  (cytoplasm)
   Genes: Npr2

247. Guanylate cyclase, EC 4.6.1.1, 4.6.1.2
   Guanosine-5'-Triphosphate + 0.297953 prot_Q5SDA5 -> 3,5-Cyclic Guanosine Monophosphate + Diphosphate  (cytoplasm)
   Genes: Gucy2f

248. Guanylate cyclase, EC 4.6.1.1, 4.6.1.2
   Guanosine-5'-Triphosphate + 1.22909 prot_Q61150 -> 3,5-Cyclic Guanosine Monophosphate + Diphosphate  (cytoplasm)
   Genes: Gucy2c

249. Guanylate cyclase, EC 4.6.1.1, 4.6.1.2
   Guanosine-5'-Triphosphate + 0.570445 prot_P18293 -> 3,5-Cyclic Guanosine Monophosphate + Diphosphate  (cytoplasm)
   Genes: Npr1

250. Guanylate cyclase, EC 4.6.1.1, 4.6.1.2
   Guanosine-5'-Triphosphate + 0.288884 prot_P52785 -> 3,5-Cyclic Guanosine Monophosphate + Diphosphate  (cytoplasm)
   Genes: Gucy2e

251. Guanylate cyclase, EC 4.6.1.1, 4.6.1.2
   Guanosine-5'-Triphosphate + 0.0171959 prot_A0A0A6YWB4 + 0.169057 prot_O54865 -> 3,5-Cyclic Guanosine Monophosphate + Diphosphate  (cytoplasm)
   Genes: Gucy1a1 and Gucy1b1

252. Nucleoside-diphosphate kinase (ATP:GDP) (reversible), EC 2.7.4.6
   Adenosine Diphosphate + Guanosine-5'-Triphosphate + 0.00250986 prot_Q9CWA5 -> Adenosine Triphosphate + Guanosine-5'-Diphosphate  (cytoplasm)
   Genes: Nme3

253. Nucleoside-diphosphate kinase (ATP:GDP), EC 2.7.4.6
   Adenosine Triphosphate + Guanosine-5'-Diphosphate + 0.00217906 prot_B0LAA8 + 0.00187743 prot_Q5NC80 -> Adenosine Diphosphate + Guanosine-5'-Triphosphate  (cytoplasm)
   Genes: Nme2 and Nme1

254. Nucleoside-diphosphate kinase (ATP:GDP) (reversible), EC 2.7.4.6
   Adenosine Diphosphate + Guanosine-5'-Triphosphate + 0.00217906 prot_B0LAA8 + 0.00187743 prot_Q5NC80 -> Adenosine Triphosphate + Guanosine-5'-Diphosphate  (cytoplasm)
   Genes: Nme2 and Nme1

255. Nucleoside-diphosphate kinase (ATP:GDP), EC 2.7.4.6
   Adenosine Triphosphate + Guanosine-5'-Diphosphate + 33.7706 prot_A0A0G2JDJ4 -> Adenosine Diphosphate + Guanosine-5'-Triphosphate  (cytoplasm)
   Genes: Nme6

256. Nucleoside-diphosphate kinase (ATP:GDP) (reversible), EC 2.7.4.6
   Adenosine Diphosphate + Guanosine-5'-Triphosphate + 43.0508 prot_A0A0G2JDJ4 -> Adenosine Triphosphate + Guanosine-5'-Diphosphate  (cytoplasm)
   Genes: Nme6

257. Nucleoside-diphosphate kinase (ATP:GDP), EC 2.7.4.6
   Adenosine Triphosphate + Guanosine-5'-Diphosphate + 6.63834 prot_Q05BM9 -> Adenosine Diphosphate + Guanosine-5'-Triphosphate  (cytoplasm)
   Genes: Nme7

258. Nucleoside-diphosphate kinase (ATP:GDP) (reversible), EC 2.7.4.6
   Adenosine Diphosphate + Guanosine-5'-Triphosphate + 7.96003 prot_Q05BM9 -> Adenosine Triphosphate + Guanosine-5'-Diphosphate  (cytoplasm)
   Genes: Nme7

259. Ribonucleoside-diphosphate reductase (GDP), EC 1.17.4.1
   Guanosine-5'-Diphosphate + 39.0843 prot_Q6PEE3 + Reduced Thioredoxin -> Deoxyguanosine-5'-Diphosphate + Water + Oxidized Thioredoxin  (cytoplasm)
   Genes: Rrm2b

260. UMP kinase (GTP) (reversible)
   Guanosine-5'-Diphosphate + 0.0393604 prot_D6RIL5 + Uridine Diphosphate -> Guanosine-5'-Triphosphate + Uridine-5'-Monophosphate  (cytoplasm)
   Genes: Cmpk1

261. Ribonucleoside triphosphate reductase  GTP, EC 1.17.4.2
   Guanosine-5'-Triphosphate + 24.931 prot_D3Z0D8 + 86.408 prot_P07742 + 39.0843 prot_Q6PEE3 + Reduced Thioredoxin -> Deoxyguanosine-5'-Triphosphate + Water + Oxidized Thioredoxin  (cytoplasm)
   Genes: Rrm2b and Rrm1 and Rrm2

262. UMP kinase (dATP)
   Deoxyadenosine Triphosphate + 0.0442202 prot_D6RIL5 + Uridine-5'-Monophosphate -> Deoxyadenosine Diphosphate + Uridine Diphosphate  (cytoplasm)
   Genes: Cmpk1

263. UMP kinase (reversible), EC 2.7.4.14, 2.7.4.22, 2.7.4.4
   Adenosine Diphosphate + 0.0393604 prot_D6RIL5 + Uridine Diphosphate -> Adenosine Triphosphate + Uridine-5'-Monophosphate  (cytoplasm)
   Genes: Cmpk1

264. Nucleoside-diphosphate kinase (ATP:UDP) (reversible), EC 2.7.4.6
   Adenosine Diphosphate + 6.36682 prot_Q05BM9 + Uridine-5'-TrIphosphate -> Adenosine Triphosphate + Uridine Diphosphate  (cytoplasm)
   Genes: Nme7

265. Ribonucleoside triphosphate reductase  UTP, EC 1.17.4.2
   24.931 prot_D3Z0D8 + 86.408 prot_P07742 + 39.0843 prot_Q6PEE3 + Reduced Thioredoxin + Uridine-5'-TrIphosphate -> Deoxyuridine-5'-Triphosphate + Water + Oxidized Thioredoxin  (cytoplasm)
   Genes: Rrm2b and Rrm1 and Rrm2

266. 5'-nucleotidase (dGMP), EC 3.1.3.5, 3.1.3.89
   Dgmp + Water + 9.94935 prot_A0A494BAN2 -> Deoxyguanosine + Orthophosphate  (cytoplasm)
   Genes: Nt5c2

267. Deoxyguanosine kinase, EC 2.7.1.113, 2.7.1.145, 2.7.1.74
   Adenosine Triphosphate + Deoxyguanosine + 6.08177 prot_A0A0U1RPX3 -> Adenosine Diphosphate + Dgmp + Proton  (cytoplasm)
   Genes: Dguok

268. 5'-nucleotidase (dGMP), EC 3.1.3.5, 3.1.3.89
   Dgmp + Water + 275.107 prot_Q9JM14 -> Deoxyguanosine + Orthophosphate  (cytoplasm)
   Genes: Nt5c

269. 5'-nucleotidase (dGMP), EC 3.1.3.5, 3.1.3.89
   Dgmp + Water + 64.0983 prot_A0A1W2P6J4 -> Deoxyguanosine + Orthophosphate  (cytoplasm)
   Genes: Nt5c1b

270. 5'-nucleotidase (dGMP), EC 3.1.3.5, 3.1.3.89
   Dgmp + Water + 9.4162 prot_A3KFX0 -> Deoxyguanosine + Orthophosphate  (cytoplasm)
   Genes: Nt5c1a

271. 5'-nucleotidase (dGMP), EC 3.1.3.5, 3.1.3.89
   Dgmp + Water + 2.58933 prot_A0A0N4SVS9 -> Deoxyguanosine + Orthophosphate  (cytoplasm)
   Genes: Nt5c3

272. 5'-nucleotidase (dGMP), EC 3.1.3.5, 3.1.3.89
   Dgmp + Water + 14.7833 prot_Q61503 -> Deoxyguanosine + Orthophosphate  (cytoplasm)
   Genes: Nt5e

273. Adenosine monophosphate deaminase, EC 3.5.4.17, 3.5.4.6
   Adenosine Monophosphate + Water + Proton + 0.00247337 prot_A0A0G2JFD4 -> Inosine-5'-Monophosphate + Ammonium  (cytoplasm)
   Genes: Ampd1

274. Adenosine monophosphate deaminase, EC 3.5.4.17, 3.5.4.6
   Adenosine Monophosphate + Water + Proton + 0.00283129 prot_A0A1L1SRX2 -> Inosine-5'-Monophosphate + Ammonium  (cytoplasm)
   Genes: Ampd3

275. ATP diphosphohydrolase, EC 3.6.1.5
   Adenosine Triphosphate [extracellular] + 2 Water [extracellular] + 1.34624 prot_O55026 [cytoplasm] -> Adenosine Monophosphate [extracellular] + 2 Proton [extracellular] + 2 Orthophosphate [extracellular]
   Genes: Entpd2

Subsystem: Nucleotide interconversion